One subsystem of iEaed (maureencarey/paradigm), a genome-scale metabolic model of an organism or community that the file does not name: 5 reactions.
The model file names no subsystems; reactions are grouped by the subsystem or pathway that their identifiers have in BiGG, VMH, KEGG or MetaCyc, so a group may be only a fragment of its pathway.

1. UDP N acetylglucosamine diphosphorylase, EC 2.7.7.23
   N-Acetyl-D-glucosamine 1-phosphate + H+ + UTP => Diphosphate + UDP-N-acetyl-D-galactosamine  (cytoplasm)

2. Chitin synthase
   UDP-N-acetyl-D-galactosamine => Chitin monomer + H+ + UDP  (cytoplasm)

3. Glutaminase, EC 1.4.1.13, 6.3.5.5, 4.3.3.6, 3.5.1.2, 6.3.5.4, 1.4.7.1, 6.3.5.2, 6.3.4.2, 3.5.1.38
   L-Glutamine + H2O => L-Glutamate + Ammonium  (cytoplasm)

4. Glutamine synthetase, EC 6.3.1.2
   ATP + L-Glutamate + Ammonium => ADP + L-Glutamine + H+ + Phosphate  (cytoplasm)

5. GLUDy, EC 1.4.1.13, 1.4.1.4, 1.4.1.3
   L-Glutamate + H2O + NADP+ <=> 2-Oxoglutarate + NADPH + Ammonia  (cytoplasm)

Subsystem: Glutamate metabolism